Pathway: Biosynthesis of cofactors - Marinobacter flavimaris
KEGG pathway mfli01240
Organism: Marinobacter flavimaris (Prokaryotes > Bacteria > other Gammaproteobacteria > Marinobacter)
Genes are placed on KEGG's reference pathway by orthology. The organism may not use every step.
Only part of this genome's gene assignments is listed here.
Class: Pathway map

Heme biosynthesis, plants and bacteria, glutamate => heme (module M00121, complete in this genome):
(1) L-Glutamate => L-Glutamyl-tRNA(Glu). tRNA(Glu) + L-Glutamate + ATP <=> L-Glutamyl-tRNA(Glu) + Diphosphate + AMP (R05578, EC 6.1.1.17). Catalysed by glutamyl-tRNA synthetase: gltX (ACGK9W_08790).
(2) L-Glutamyl-tRNA(Glu) => (S)-4-Amino-5-oxopentanoate. L-Glutamyl-tRNA(Glu) + NADPH + H+ <=> (S)-4-Amino-5-oxopentanoate + tRNA(Glu) + NADP+ (R04109, EC 1.2.1.70). Catalysed by glutamyl-tRNA reductase: hemA (ACGK9W_00645).
(3) (S)-4-Amino-5-oxopentanoate => 5-Aminolevulinate. 5-Aminolevulinate <=> (S)-4-Amino-5-oxopentanoate (R02272, EC 5.4.3.8). Catalysed by glutamate-1-semialdehyde 2,1-aminomutase: hemL (ACGK9W_20345).
(4) 5-Aminolevulinate => Porphobilinogen. 2 5-Aminolevulinate <=> Porphobilinogen + 2 H2O (R00036, EC 4.2.1.24). Catalysed by porphobilinogen synthase: hemB (ACGK9W_14750).
(5) Porphobilinogen => Hydroxymethylbilane. 4 Porphobilinogen + H2O <=> Hydroxymethylbilane + 4 Ammonia (R00084, EC 2.5.1.61). Catalysed by hydroxymethylbilane synthase: hemC (ACGK9W_19635).
(6) Hydroxymethylbilane => Uroporphyrinogen III. Reaction R03165.
(7) Uroporphyrinogen III => Coproporphyrinogen III. Uroporphyrinogen III <=> Coproporphyrinogen III + 4 CO2 (R03197, EC 4.1.1.37). Catalysed by uroporphyrinogen decarboxylase: hemE (ACGK9W_21095).
(8) Coproporphyrinogen III => Protoporphyrinogen IX. Coproporphyrinogen III + Oxygen <=> Protoporphyrinogen IX + 2 CO2 + 2 H2O (R03220, EC 1.3.3.3). Catalysed by coproporphyrinogen III oxidase: hemF (ACGK9W_16920). Alternatively: Coproporphyrinogen III + 2 S-Adenosyl-L-methionine <=> Protoporphyrinogen IX + 2 CO2 + 2 L-Methionine + 2 5'-Deoxyadenosine (R06895, EC 1.3.98.3). Catalysed by oxygen-independent coproporphyrinogen III oxidase: hemN (ACGK9W_12910).
(9) Protoporphyrinogen IX => Protoporphyrin. Protoporphyrinogen IX + 3 Acceptor <=> Protoporphyrin + 3 Reduced acceptor (R12605, EC 1.3.99.-). Catalysed by protoporphyrinogen IX oxidase: hemJ (ACGK9W_20360).
(10) Protoporphyrin => Heme. Protoporphyrin + Fe2+ <=> Heme + 2 H+ (R00310, EC 4.98.1.1). Catalysed by protoporphyrin/coproporphyrin ferrochelatase: hemH (ACGK9W_06760).

Pyridoxal phosphate biosynthesis, erythrose-4P => pyridoxal-P (module M00124, complete in this genome):
(1) D-Erythrose 4-phosphate <=> 4-Phospho-D-erythronate. D-Erythrose 4-phosphate + NAD+ + H2O <=> 4-Phospho-D-erythronate + NADH + H+ (R01825, EC 1.2.1.72). Catalysed by D-erythrose 4-phosphate dehydrogenase: gap (ACGK9W_12575).
(2) 4-Phospho-D-erythronate <=> 2-Oxo-3-hydroxy-4-phosphobutanoate. 4-Phospho-D-erythronate + NAD+ <=> 2-Oxo-3-hydroxy-4-phosphobutanoate + NADH + H+ (R04210, EC 1.1.1.290). Catalysed by erythronate-4-phosphate dehydrogenase: pdxB (ACGK9W_08050).
(3) 2-Oxo-3-hydroxy-4-phosphobutanoate <=> O-Phospho-4-hydroxy-L-threonine. O-Phospho-4-hydroxy-L-threonine + 2-Oxoglutarate <=> 2-Oxo-3-hydroxy-4-phosphobutanoate + L-Glutamate (R05085, EC 2.6.1.52). Catalysed by phosphoserine aminotransferase: serC (ACGK9W_04345).
(4) O-Phospho-4-hydroxy-L-threonine => 2-Amino-3-oxo-4-phosphonooxybutyrate. O-Phospho-4-hydroxy-L-threonine + NAD+ <=> 2-Amino-3-oxo-4-phosphonooxybutyrate + NADH + H+ (R05681, EC 1.1.1.262). Catalysed by 4-hydroxythreonine-4-phosphate dehydrogenase: pdxA (ACGK9W_14445).
(5) 2-Amino-3-oxo-4-phosphonooxybutyrate => 3-Amino-2-oxopropyl phosphate. 2-Amino-3-oxo-4-phosphonooxybutyrate <=> 3-Amino-2-oxopropyl phosphate + CO2 (R07406, EC 1.1.1.262). Catalysed by 4-hydroxythreonine-4-phosphate dehydrogenase: pdxA.
(6) 3-Amino-2-oxopropyl phosphate => Pyridoxine phosphate. 3-Amino-2-oxopropyl phosphate + 1-Deoxy-D-xylulose 5-phosphate <=> Pyridoxine phosphate + Orthophosphate + 2 H2O (R05838, EC 2.6.99.2). Catalysed by pyridoxine 5-phosphate synthase: pdxJ (ACGK9W_01260).
(7) Pyridoxine phosphate => Pyridoxal phosphate. Pyridoxine phosphate + Oxygen <=> Hydrogen peroxide + Pyridoxal phosphate (R00278, EC 1.4.3.5). Catalysed by pyridoxamine 5'-phosphate oxidase: pdxH (ACGK9W_17475).

Pimeloyl-ACP biosynthesis, BioC-BioH pathway, malonyl-ACP => pimeloyl-ACP (module M00572, complete in this genome):
(1) Malonyl-[acyl-carrier protein] => Malonyl-[acp] methyl ester. S-Adenosyl-L-methionine + Malonyl-[acyl-carrier protein] <=> S-Adenosyl-L-homocysteine + Malonyl-[acp] methyl ester (R09543, EC 2.1.1.197). Catalysed by malonyl-CoA O-methyltransferase: bioC (ACGK9W_10300).
(2) Malonyl-[acp] methyl ester => 3-Ketoglutaryl-[acp] methyl ester. Malonyl-[acp] methyl ester + Malonyl-[acyl-carrier protein] <=> 3-Ketoglutaryl-[acp] methyl ester + CO2 + Acyl-carrier protein (R10115, EC 2.3.1.179, 2.3.1.41). Catalysed by 3-oxoacyl-[acyl-carrier-protein] synthase I: fabB (ACGK9W_00235), fabB (ACGK9W_13080); 3-oxoacyl-[acyl-carrier-protein] synthase II: fabF (ACGK9W_08650).
(3) 3-Ketoglutaryl-[acp] methyl ester => 3-Hydroxyglutaryl-[acp] methyl ester. 3-Ketoglutaryl-[acp] methyl ester + NADPH + H+ <=> 3-Hydroxyglutaryl-[acp] methyl ester + NADP+ (R10116, EC 1.1.1.100). Catalysed by 3-oxoacyl-[acyl-carrier protein] reductase: ACGK9W_09440.
(4) 3-Hydroxyglutaryl-[acp] methyl ester => Enoylglutaryl-[acp] methyl ester. 3-Hydroxyglutaryl-[acp] methyl ester <=> Enoylglutaryl-[acp] methyl ester + H2O (R10117, EC 4.2.1.59). Catalysed by 3-hydroxyacyl-[acyl-carrier-protein] dehydratase: fabZ (ACGK9W_02880).
(5) Enoylglutaryl-[acp] methyl ester => Glutaryl-[acp] methyl ester. Reaction R10118.
(6) Glutaryl-[acp] methyl ester => 3-Ketopimeloyl-[acp] methyl ester. Glutaryl-[acp] methyl ester + Malonyl-[acyl-carrier protein] <=> 3-Ketopimeloyl-[acp] methyl ester + CO2 + Acyl-carrier protein (R10119, EC 2.3.1.179, 2.3.1.41). Catalysed by 3-oxoacyl-[acyl-carrier-protein] synthase I: fabB; 3-oxoacyl-[acyl-carrier-protein] synthase II: fabF.
(7) 3-Ketopimeloyl-[acp] methyl ester => 3-Hydroxypimeloyl-[acp] methyl ester. 3-Ketopimeloyl-[acp] methyl ester + NADPH + H+ <=> 3-Hydroxypimeloyl-[acp] methyl ester + NADP+ (R10120, EC 1.1.1.100). Catalysed by 3-oxoacyl-[acyl-carrier protein] reductase: ACGK9W_09440.
(8) 3-Hydroxypimeloyl-[acp] methyl ester => Enoylpimeloyl-[acp] methyl ester. 3-Hydroxypimeloyl-[acp] methyl ester <=> Enoylpimeloyl-[acp] methyl ester + H2O (R10121, EC 4.2.1.59). Catalysed by 3-hydroxyacyl-[acyl-carrier-protein] dehydratase: fabZ.
(9) Enoylpimeloyl-[acp] methyl ester => Pimeloyl-[acyl-carrier protein] methyl ester. Reaction R10122.
(10) Pimeloyl-[acyl-carrier protein] methyl ester => Pimeloyl-[acyl-carrier protein]. Reaction R09725.

Ubiquinone biosynthesis, prokaryotes, chorismate (+ polyprenyl-PP) => ubiquinol (module M00117, complete in this genome):
(1) Chorismate <=> 4-Hydroxybenzoate. Reaction R01302.
(2) 4-Hydroxybenzoate + all-trans-Polyprenyl diphosphate => 4-Hydroxy-3-polyprenylbenzoate. all-trans-Polyprenyl diphosphate + 4-Hydroxybenzoate <=> 4-Hydroxy-3-polyprenylbenzoate + Diphosphate (R05000, EC 2.5.1.39). Catalysed by 4-hydroxybenzoate polyprenyltransferase: ubiA (ACGK9W_14835).
(3) 4-Hydroxy-3-polyprenylbenzoate => 2-Polyprenylphenol. 2-Polyprenylphenol + CO2 <=> 4-Hydroxy-3-polyprenylbenzoate (R04985, EC 4.1.1.98). Catalysed by 4-hydroxy-3-polyprenylbenzoate decarboxylase: ubiD (ACGK9W_19610).
(4) 2-Polyprenylphenol => 2-Polyprenyl-6-hydroxyphenol. Reaction R08768.
(5) 2-Polyprenyl-6-hydroxyphenol => 2-Polyprenyl-6-methoxyphenol. 2-Polyprenyl-6-hydroxyphenol + S-Adenosyl-L-methionine <=> 2-Polyprenyl-6-methoxyphenol + S-Adenosyl-L-homocysteine (R08769, EC 2.1.1.222). Catalysed by 2-polyprenyl-6-hydroxyphenyl methylase / 3-demethylubiquinone-9 3-methyltransferase: ubiG (ACGK9W_03530).
(6) 2-Polyprenyl-6-methoxyphenol => 2-Methoxy-6-all-trans-polyprenyl-1,4-benzoquinol. 2-Polyprenyl-6-methoxyphenol + Oxygen <=> 2-Methoxy-6-all-trans-polyprenyl-1,4-benzoquinol + H2O (R12658, EC 1.14.13.-). Catalysed by 2-octaprenyl-6-methoxyphenol hydroxylase: ubiH (ACGK9W_14060).
(7) 2-Methoxy-6-all-trans-polyprenyl-1,4-benzoquinol => 5-Methoxy-2-methyl-3-(all-trans-polyprenyl)benzene-1,4-diol. S-Adenosyl-L-methionine + 2-Methoxy-6-all-trans-polyprenyl-1,4-benzoquinol <=> S-Adenosyl-L-homocysteine + 5-Methoxy-2-methyl-3-(all-trans-polyprenyl)benzene-1,4-diol (R09737, EC 2.1.1.201). Catalysed by demethylmenaquinone methyltransferase / 2-methoxy-6-polyprenyl-1,4-benzoquinol methylase: ubiE (ACGK9W_14005).
(8) 5-Methoxy-2-methyl-3-(all-trans-polyprenyl)benzene-1,4-diol => 3-Demethylubiquinol. Reaction R12067.
(9) 3-Demethylubiquinol => Ubiquinol. S-Adenosyl-L-methionine + 3-Demethylubiquinol <=> S-Adenosyl-L-homocysteine + Ubiquinol (R12657, EC 2.1.1.64). Catalysed by 2-polyprenyl-6-hydroxyphenyl methylase / 3-demethylubiquinone-9 3-methyltransferase: ubiG.

Adenine ribonucleotide biosynthesis, IMP => ADP,ATP (module M00049, complete in this genome):
(1) IMP => N6-(1,2-Dicarboxyethyl)-AMP. GTP + IMP + L-Aspartate <=> GDP + Orthophosphate + N6-(1,2-Dicarboxyethyl)-AMP (R01135, EC 6.3.4.4). Catalysed by adenylosuccinate synthase: ACGK9W_10355.
(2) N6-(1,2-Dicarboxyethyl)-AMP => AMP. N6-(1,2-Dicarboxyethyl)-AMP <=> Fumarate + AMP (R01083, EC 4.3.2.2). Catalysed by adenylosuccinate lyase: purB (ACGK9W_08000).
(3) AMP => ADP. ATP + AMP <=> 2 ADP (R00127, EC 2.7.4.3). Catalysed by adenylate kinase: adk (ACGK9W_01310).
(4) ADP => ATP. ATP + NDP <=> ADP + Nucleoside triphosphate (R00331, EC 2.7.4.6). Catalysed by nucleoside-diphosphate kinase: ndk (ACGK9W_04985).

C1-unit interconversion, prokaryotes (module M00140, complete in this genome):
(1) Tetrahydrofolate => 5,10-Methylenetetrahydrofolate. 5,10-Methylenetetrahydrofolate + Glycine + H2O <=> Tetrahydrofolate + L-Serine (R00945, EC 2.1.2.1). Catalysed by glycine hydroxymethyltransferase: glyA (ACGK9W_21115).
(2) 5,10-Methylenetetrahydrofolate <=> 5,10-Methenyltetrahydrofolate. 5,10-Methylenetetrahydrofolate + NADP+ <=> 5,10-Methenyltetrahydrofolate + NADPH (R01220, EC 1.5.1.5). Catalysed by methylenetetrahydrofolate dehydrogenase (NADP+) / methenyltetrahydrofolate cyclohydrolase: folD (ACGK9W_08520).
(3) 5,10-Methenyltetrahydrofolate <=> 10-Formyltetrahydrofolate. 5,10-Methenyltetrahydrofolate + H2O <=> 10-Formyltetrahydrofolate + H+ (R01655, EC 3.5.4.9). Catalysed by methylenetetrahydrofolate dehydrogenase (NADP+) / methenyltetrahydrofolate cyclohydrolase: folD.
(4) 10-Formyltetrahydrofolate => Tetrahydrofolate. Tetrahydrofolate + Formate + ATP <=> ADP + Orthophosphate + 10-Formyltetrahydrofolate (R00943, EC 6.3.4.3). Catalysed by formate--tetrahydrofolate ligase: ACGK9W_11885.

Biotin biosynthesis, pimeloyl-ACP/CoA => biotin (module M00123, complete in this genome):
(1) Pimeloyl-[acyl-carrier protein] => 8-Amino-7-oxononanoate. Pimeloyl-[acyl-carrier protein] + L-Alanine <=> 8-Amino-7-oxononanoate + Acyl-carrier protein + CO2 (R10124, EC 2.3.1.47). Catalysed by 8-amino-7-oxononanoate synthase: bioF (ACGK9W_10310).
(2) New starting compound: Pimeloyl-CoA => 8-Amino-7-oxononanoate. Pimeloyl-CoA + L-Alanine <=> 8-Amino-7-oxononanoate + CoA + CO2 (R03210, EC 2.3.1.47). Catalysed by 8-amino-7-oxononanoate synthase: bioF.
(3) 8-Amino-7-oxononanoate => 7,8-Diaminononanoate. Reaction R03231.
(4) 7,8-Diaminononanoate => Dethiobiotin. ATP + 7,8-Diaminononanoate + CO2 <=> ADP + Orthophosphate + Dethiobiotin (R03182, EC 6.3.3.3). Catalysed by dethiobiotin synthetase: bioD (ACGK9W_10295).
(5) Dethiobiotin => Biotin. Dethiobiotin + Sulfur donor + 2 S-Adenosyl-L-methionine + 2 e- + 2 H+ <=> Biotin + 2 L-Methionine + 2 5'-Deoxyadenosine (R01078, EC 2.8.1.6). Catalysed by biotin synthase: bioB (ACGK9W_10315).

Lipoic acid biosynthesis, plants and bacteria, octanoyl-ACP => dihydrolipoyl-E2/H (module M00881, complete in this genome):
(1) Octanoyl-[acp] => [Lipoyl-carrier protein E2]-N6-octanoyl-L-lysine. Octanoyl-[acp] + Lipoyl-carrier protein E2 <=> [Lipoyl-carrier protein E2]-N6-octanoyl-L-lysine + Acyl-carrier protein (R12427, EC 2.3.1.181). Catalysed by lipoyl(octanoyl) transferase: lipB (ACGK9W_00115).
(2) [Lipoyl-carrier protein E2]-N6-octanoyl-L-lysine => Enzyme N6-(dihydrolipoyl)lysine. [Lipoyl-carrier protein E2]-N6-octanoyl-L-lysine + [Fe-S] cluster scaffold protein carrying a [4Fe-4S]2+ cluster + 2 S-Adenosyl-L-methionine + 2 Reduced [2Fe-2S] ferredoxin + 8 H+ <=> Enzyme N6-(dihydrolipoyl)lysine + [Fe-S] cluster scaffold protein + 2 Hydrogen sulfide + 4 Fe2+ + 2 L-Methionine + 2 5'-Deoxyadenosine + 2 Oxidized [2Fe-2S] ferredoxin (R12423, EC 2.8.1.8). Catalysed by lipoyl synthase: lipA (ACGK9W_00260).
(3) From the substrate of step 1: Octanoyl-[acp] => [Glycine cleavage system H]-N6-octanoyl-L-lysine. Octanoyl-[acp] + Glycine cleavage system H <=> [Glycine cleavage system H]-N6-octanoyl-L-lysine + Acyl-carrier protein (R12428, EC 2.3.1.181). Catalysed by lipoyl(octanoyl) transferase: lipB.
(4) [Glycine cleavage system H]-N6-octanoyl-L-lysine => Dihydrolipoylprotein. [Glycine cleavage system H]-N6-octanoyl-L-lysine + [Fe-S] cluster scaffold protein carrying a [4Fe-4S]2+ cluster + 2 S-Adenosyl-L-methionine + 2 Reduced [2Fe-2S] ferredoxin + 8 H+ <=> Dihydrolipoylprotein + [Fe-S] cluster scaffold protein + 2 Hydrogen sulfide + 4 Fe2+ + 2 L-Methionine + 2 5'-Deoxyadenosine + 2 Oxidized [2Fe-2S] ferredoxin (R12424, EC 2.8.1.8). Catalysed by lipoyl synthase: lipA.

Glutathione biosynthesis, glutamate => glutathione (module M00118, complete in this genome):
(1) L-Glutamate => gamma-L-Glutamyl-L-cysteine. ATP + L-Glutamate + L-Cysteine <=> ADP + Orthophosphate + gamma-L-Glutamyl-L-cysteine (R00894, EC 6.3.2.2). Catalysed by glutamate---cysteine ligase: gshA (ACGK9W_19530).
(2) gamma-L-Glutamyl-L-cysteine => Glutathione. ATP + gamma-L-Glutamyl-L-cysteine + Glycine <=> ADP + Orthophosphate + Glutathione (R00497, EC 6.3.2.3). Catalysed by glutathione synthase: gshB (ACGK9W_15715).

De novo pyrimidine biosynthesis, glutamine (+ PRPP) => UMP (module M00051, partly present):
(1) L-Glutamine => Carbamoyl phosphate. 2 ATP + L-Glutamine + HCO3- + H2O <=> 2 ADP + Orthophosphate + L-Glutamate + Carbamoyl phosphate (R00575, EC 6.3.5.5). Catalysed by carbamoyl-phosphate synthase large subunit: carB (ACGK9W_13545); carbamoyl-phosphate synthase small subunit: carA (ACGK9W_13550).
(2) Carbamoyl phosphate => N-Carbamoyl-L-aspartate. Reaction R01397.
(3) N-Carbamoyl-L-aspartate => (S)-Dihydroorotate. Reaction R01993.
(4) (S)-Dihydroorotate => Orotate. (S)-Dihydroorotate + Quinone <=> Orotate + Hydroquinone (R01868, EC 1.3.5.2). Catalysed by dihydroorotate dehydrogenase: ACGK9W_04435.
(5) Orotate + 5-Phospho-alpha-D-ribose 1-diphosphate => Orotidine 5'-phosphate. Orotidine 5'-phosphate + Diphosphate <=> Orotate + 5-Phospho-alpha-D-ribose 1-diphosphate (R01870, EC 2.4.2.10). Catalysed by orotate phosphoribosyltransferase: pyrE (ACGK9W_19915).
(6) Orotidine 5'-phosphate => UMP. Orotidine 5'-phosphate <=> UMP + CO2 (R00965, EC 4.1.1.23). Catalysed by orotidine-5'-phosphate decarboxylase: pyrF (ACGK9W_04390).

NAD biosynthesis, aspartate => quinolinate => NAD (module M00115, partly present):
(1) L-Aspartate => Iminoaspartate. L-Aspartate + Oxygen <=> Iminoaspartate + Hydrogen peroxide (R00481, EC 1.4.3.16). Catalysed by L-aspartate oxidase: nadB (ACGK9W_01195).
(2) Iminoaspartate => Quinolinate. Quinolinate + 2 H2O + Orthophosphate <=> Iminoaspartate + Glycerone phosphate (R04292, EC 2.5.1.72). Catalysed by quinolinate synthase: nadA (ACGK9W_07715).
(3) Quinolinate => Nicotinate D-ribonucleotide. Nicotinate D-ribonucleotide + Diphosphate + CO2 <=> Quinolinate + 5-Phospho-alpha-D-ribose 1-diphosphate (R03348, EC 2.4.2.19). Catalysed by nicotinate-nucleotide pyrophosphorylase (carboxylating): nadC (ACGK9W_03940).
(4) Nicotinate D-ribonucleotide => Deamino-NAD+. ATP + Nicotinate D-ribonucleotide <=> Diphosphate + Deamino-NAD+ (R03005, EC 2.7.7.18). Catalysed by nicotinate-nucleotide adenylyltransferase: nadD (ACGK9W_00075).
(5) Deamino-NAD+ => NAD+. Reaction R00189 or R00257.

Pyrimidine ribonucleotide biosynthesis, UMP => UDP/UTP,CDP/CTP (module M00052, partly present):
(1) UMP <=> UDP. ATP + UMP <=> ADP + UDP (R00158, EC 2.7.4.22). Catalysed by uridylate kinase: pyrH (ACGK9W_02835).
(2) UDP <=> UTP. ATP + UDP <=> ADP + UTP (R00156, EC 2.7.4.6). Catalysed by nucleoside-diphosphate kinase: ndk.
(3) UTP => CTP. Reaction R00571 or R00573.
(4) CTP <=> CDP. ATP + CDP <=> ADP + CTP (R00570, EC 2.7.4.6). Catalysed by nucleoside-diphosphate kinase: ndk.

Pantothenate biosynthesis, valine/L-aspartate => pantothenate (module M00119, partly present):
(1) L-Valine <=> 3-Methyl-2-oxobutanoic acid. L-Valine + 2-Oxoglutarate <=> 3-Methyl-2-oxobutanoic acid + L-Glutamate (R01214, EC 2.6.1.42). Catalysed by branched-chain amino acid aminotransferase: ACGK9W_20860.
(2) 3-Methyl-2-oxobutanoic acid => 2-Dehydropantoate. 5,10-Methylenetetrahydrofolate + 3-Methyl-2-oxobutanoic acid + H2O <=> Tetrahydrofolate + 2-Dehydropantoate (R01226, EC 2.1.2.11). Catalysed by 3-methyl-2-oxobutanoate hydroxymethyltransferase: panB (ACGK9W_20240).
(3) 2-Dehydropantoate => (R)-Pantoate. Reaction R02472.
(4) New starting compound: L-Aspartate => beta-Alanine. Reaction R00489.
(5) (R)-Pantoate + beta-Alanine => Pantothenate. ATP + (R)-Pantoate + beta-Alanine <=> AMP + Diphosphate + Pantothenate (R02473, EC 6.3.2.1). Catalysed by pantoate--beta-alanine ligase: panC (ACGK9W_20235).

Thiamine biosynthesis, archaea, AIR (+ NAD+) => TMP/TPP (module M00896, partly present):
(1) Glycine + NAD+ => ADP-5-ethyl-4-methylthiazole-2-carboxylate. Reaction R12026.
(2) ADP-5-ethyl-4-methylthiazole-2-carboxylate => 2-(2-Carboxy-4-methylthiazol-5-yl)ethyl phosphate. Reaction R10711.
(3) New starting compound: Aminoimidazole ribotide => 4-Amino-2-methyl-5-(phosphooxymethyl)pyrimidine. Aminoimidazole ribotide + S-Adenosyl-L-methionine <=> 4-Amino-2-methyl-5-(phosphooxymethyl)pyrimidine + 5'-Deoxyadenosine + L-Methionine + Formate + CO (R03472, EC 4.1.99.17). Catalysed by phosphomethylpyrimidine synthase: thiC (ACGK9W_20945).
(4) 4-Amino-2-methyl-5-(phosphooxymethyl)pyrimidine => 4-Amino-5-hydroxymethyl-2-methylpyrimidine diphosphate. Reaction R04509.
(5) 4-Amino-5-hydroxymethyl-2-methylpyrimidine diphosphate + 2-(2-Carboxy-4-methylthiazol-5-yl)ethyl phosphate => Thiamin monophosphate. 4-Amino-5-hydroxymethyl-2-methylpyrimidine diphosphate + 2-(2-Carboxy-4-methylthiazol-5-yl)ethyl phosphate <=> Thiamin monophosphate + Diphosphate + CO2 (R10712, EC 2.5.1.3). Catalysed by thiamine-phosphate pyrophosphorylase: thiE (ACGK9W_20350).
(6) Thiamin monophosphate => Thiamin diphosphate. ATP + Thiamin monophosphate <=> ADP + Thiamin diphosphate (R00617, EC 2.7.4.16). Catalysed by thiamine-monophosphate kinase: thiL (ACGK9W_21145).

Further reactions:
Uroporphyrinogen III => Precorrin 2. 2 S-Adenosyl-L-methionine + Uroporphyrinogen III <=> 2 S-Adenosyl-L-homocysteine + Precorrin 2 (R03194, EC 2.1.1.107). Catalysed by uroporphyrin-III C-methyltransferase: cobA (ACGK9W_06920).
GTP => 2,5-Diamino-6-(5-phospho-D-ribosylamino)pyrimidin-4(3H)-one. GTP + 4 H2O <=> Formate + 2,5-Diamino-6-(5-phospho-D-ribosylamino)pyrimidin-4(3H)-one + 2 Orthophosphate (R00425, EC 3.5.4.25). Catalysed by GTP cyclohydrolase II: ribA (ACGK9W_21565); 3,4-dihydroxy 2-butanone 4-phosphate synthase / GTP cyclohydrolase II: ribBA (ACGK9W_21130).
D-Ribulose 5-phosphate => L-3,4-Dihydroxybutan-2-one 4-phosphate. D-Ribulose 5-phosphate <=> L-3,4-Dihydroxybutan-2-one 4-phosphate + Formate (R07281, EC 4.1.99.12). Catalysed by 3,4-dihydroxy 2-butanone 4-phosphate synthase / GTP cyclohydrolase II: ribBA.
5-Amino-6-(1-D-ribitylamino)uracil + L-3,4-Dihydroxybutan-2-one 4-phosphate => 6,7-Dimethyl-8-(D-ribityl)lumazine. 5-Amino-6-(1-D-ribitylamino)uracil + L-3,4-Dihydroxybutan-2-one 4-phosphate <=> 6,7-Dimethyl-8-(D-ribityl)lumazine + 2 H2O + Orthophosphate (R04457, EC 2.5.1.78). Catalysed by 6,7-dimethyl-8-ribityllumazine synthase: ribE (ACGK9W_21135).
Adenylyl-[sulfur-carrier protein] => Thiocarboxy-[sulfur-carrier protein]. [Enzyme]-S-sulfanylcysteine + Adenylyl-[sulfur-carrier protein] + Reduced acceptor <=> AMP + Thiocarboxy-[sulfur-carrier protein] + [Enzyme]-cysteine + Acceptor (R07461, EC 2.8.1.4). Catalysed by tRNA uracil 4-sulfurtransferase: thiI (ACGK9W_15190).
Demethylmenaquinol => Menaquinol. Demethylmenaquinol + S-Adenosyl-L-methionine <=> Menaquinol + S-Adenosyl-L-homocysteine (R09736, EC 2.1.1.163). Catalysed by demethylmenaquinone methyltransferase / 2-methoxy-6-polyprenyl-1,4-benzoquinol methylase: ubiE.
Coproporphyrin III => Fe-coproporphyrin III. Fe-coproporphyrin III + 2 H+ <=> Coproporphyrin III + Fe2+ (R11329, EC 4.99.1.9). Catalysed by protoporphyrin/coproporphyrin ferrochelatase: hemH.
7,8-Dihydroneopterin => 6-(Hydroxymethyl)-7,8-dihydropterin. 7,8-Dihydroneopterin <=> Glycolaldehyde + 6-(Hydroxymethyl)-7,8-dihydropterin (R03504, EC 4.1.2.25). Catalysed by 7,8-dihydroneopterin aldolase/epimerase/oxygenase: folB (ACGK9W_20220).
6-(Hydroxymethyl)-7,8-dihydropterin => Dihydropteroate. 6-(Hydroxymethyl)-7,8-dihydropterin + 4-Aminobenzoate <=> Dihydropteroate + H2O (R03066, EC 2.5.1.15). Catalysed by dihydropteroate synthase: folP (ACGK9W_13525).
6-Hydroxymethyl-7,8-dihydropterin diphosphate => Dihydropteroate. 6-Hydroxymethyl-7,8-dihydropterin diphosphate + 4-Aminobenzoate <=> Diphosphate + Dihydropteroate (R03067, EC 2.5.1.15). Catalysed by dihydropteroate synthase: folP.
Dihydropteroate => Dihydrofolate. ATP + Dihydropteroate + L-Glutamate <=> ADP + Orthophosphate + Dihydrofolate (R02237, EC 6.3.2.12, 6.3.2.17). Catalysed by dihydrofolate synthase / folylpolyglutamate synthase: folC (ACGK9W_06965).
D-Glucose 1-phosphate => UDP-glucose. UTP + D-Glucose 1-phosphate <=> Diphosphate + UDP-glucose (R00289, EC 2.7.7.9). Catalysed by UTP--glucose-1-phosphate uridylyltransferase: galU (ACGK9W_07580).
Pantetheine 4'-phosphate => Dephospho-CoA. ATP + Pantetheine 4'-phosphate <=> Diphosphate + Dephospho-CoA (R03035, EC 2.7.7.3). Catalysed by pantetheine-phosphate adenylyltransferase: coaD (ACGK9W_14735).
Dephospho-CoA => CoA. ATP + Dephospho-CoA <=> ADP + CoA (R00130, EC 2.7.1.24). Catalysed by dephospho-CoA kinase: coaE (ACGK9W_09945).
(8S)-3',8-Cyclo-7,8-dihydroguanosine 5'-triphosphate => Precursor Z. (8S)-3',8-Cyclo-7,8-dihydroguanosine 5'-triphosphate + H2O <=> Precursor Z + Diphosphate (R11372, EC 4.6.1.17). Catalysed by cyclic pyranopterin monophosphate synthase: moaC (ACGK9W_21560).
Molybdopterin => Adenylated molybdopterin. ATP + Molybdopterin <=> Diphosphate + Adenylated molybdopterin (R09726, EC 2.7.7.75). Catalysed by molybdopterin adenylyltransferase: moaB (ACGK9W_19600).
8-Amino-7-(carboxyamino)nonanoate => Dethiobiotin. 8-Amino-7-(carboxyamino)nonanoate + ATP <=> Dethiobiotin + ADP + Orthophosphate (R12934, EC 6.3.3.3). Catalysed by dethiobiotin synthetase: bioD.
Chorismate => 4-Amino-4-deoxychorismate. Chorismate + L-Glutamine <=> 4-Amino-4-deoxychorismate + L-Glutamate (R01716, EC 2.6.1.85). Catalysed by para-aminobenzoate synthetase component I: pabB (ACGK9W_07090).
4-Amino-4-deoxychorismate => 4-Aminobenzoate. 4-Amino-4-deoxychorismate <=> 4-Aminobenzoate + Pyruvate (R05553, EC 4.1.3.38). Catalysed by 4-amino-4-deoxychorismate lyase: ACGK9W_08645.
Phylloquinone => Phylloquinol. Phylloquinone + NADH + H+ <=> Phylloquinol + NAD+ (R03816, EC 1.6.5.2). Catalysed by NAD(P)H dehydrogenase (quinone): wrbA (ACGK9W_03745), wrbA (ACGK9W_13000).
Heme => Heme O. Heme + H2O + trans,trans-Farnesyl diphosphate <=> Heme O + Diphosphate (R07411, EC 2.5.1.141). Catalysed by heme o synthase: cyoE (ACGK9W_17075).
GTP => 7,8-Dihydroneopterin 3'-triphosphate. GTP + H2O <=> 7,8-Dihydroneopterin 3'-triphosphate + Formate (R00424, EC 3.5.4.16). Catalysed by GTP cyclohydrolase IA: folE (ACGK9W_15800).
4-Methyl-5-(2-phosphooxyethyl)thiazole + 4-Amino-5-hydroxymethyl-2-methylpyrimidine diphosphate => Thiamin monophosphate. 4-Amino-5-hydroxymethyl-2-methylpyrimidine diphosphate + 4-Methyl-5-(2-phosphooxyethyl)thiazole <=> Diphosphate + Thiamin monophosphate (R03223, EC 2.5.1.3). Catalysed by thiamine-phosphate pyrophosphorylase: thiE.
Menaquinone => Menaquinol. Menaquinone + H+ + NADH <=> Menaquinol + NAD+ (R02964, EC 1.6.5.2). Catalysed by NAD(P)H dehydrogenase (quinone): wrbA.
Tetrahydrofolate <=> THF-L-glutamate. ATP + Tetrahydrofolate + L-Glutamate <=> ADP + Orthophosphate + THF-L-glutamate (R00942, EC 6.3.2.17). Catalysed by dihydrofolate synthase / folylpolyglutamate synthase: folC.
L-Methionine => S-Adenosyl-L-methionine. Orthophosphate + Diphosphate + S-Adenosyl-L-methionine <=> ATP + L-Methionine + H2O (R00177, EC 2.5.1.6). Catalysed by S-adenosylmethionine synthetase: metK (ACGK9W_12590).
THF-polyglutamate <=> THF-polyglutamate. ATP + THF-polyglutamate(n) + L-Glutamate <=> ADP + Orthophosphate + THF-polyglutamate(n+1) (R04241, EC 6.3.2.17). Catalysed by dihydrofolate synthase / folylpolyglutamate synthase: folC.

Other genes on the map:
folK (ACGK9W_20225): 2-amino-4-hydroxy-6-hydroxymethyldihydropteridine diphosphokinase [K00950; EC 2.7.6.3]
folK (ACGK9W_20245): 2-amino-4-hydroxy-6-hydroxymethyldihydropteridine diphosphokinase [K00950; EC 2.7.6.3]

Modules complete in this genome:
Adenine ribonucleotide biosynthesis, IMP => ADP,ATP (M00049)
C1-unit interconversion, prokaryotes (M00140)
Ubiquinone biosynthesis, prokaryotes, chorismate (+ polyprenyl-PP) => ubiquinol (M00117)
Glutathione biosynthesis, glutamate => glutathione (M00118)
Coenzyme A biosynthesis, pantothenate => CoA (M00120)
Heme biosynthesis, plants and bacteria, glutamate => heme (M00121)
Biotin biosynthesis, pimeloyl-ACP/CoA => biotin (M00123)
Pyridoxal phosphate biosynthesis, erythrose-4P => pyridoxal-P (M00124)
Pimeloyl-ACP biosynthesis, BioC-BioH pathway, malonyl-ACP => pimeloyl-ACP (M00572)
Lipoic acid biosynthesis, plants and bacteria, octanoyl-ACP => dihydrolipoyl-E2/H (M00881)
